E. coli iJR904 (bioasp/meneco-pp): Glycine, serine, alanine, and threonine metabolism
Organism: an organism or community that the file does not name
3 reactions.
The model file names no subsystems; reactions are grouped by the subsystem or pathway that their identifiers have in BiGG, VMH, KEGG or MetaCyc, so a group may be only a fragment of its pathway.

1. GHMT2
   ser-L + 5,6,7,8-Tetrahydrofolate -> 5,10-Methylenetetrahydrofolate + H2O + Glycine  (cytosol)

2. THRAr
   thr-L <-> Acetaldehyde + Glycine  (cytosol)

3. GLYATi
   L-2-Amino-3-oxobutanoate + Coenzyme A -> Glycine + Acetyl-CoA  (cytosol)